Roseibacterium-elongatum (paromita98/RECONSTRUCTION-OF-GENOME-SCALE-METABOLIC-MODEL): tetradecanoate biosynthesis (mitochondria)
Organism: Roseicyclus elongatus
54 reactions and 10 genes.

- (R)-3-Hydroxybutanoyl-[acyl-carrier protein] → H2O + But-2-enoyl-[acyl-carrier protein] in the cytosol. (3R)-3-Hydroxybutanoyl-[acyl-carrier-protein] hydro-lyase (EC 4.2.1.59, 4.2.1.58, 4.2.1.60, 4.2.1.61), no gene assigned.
- (R)-3-Hydroxyacyl-[acyl-carrier protein] ⇌ H2O + But-2-enoyl-[acyl-carrier protein] in the cytosol. 3-hydroxyacyl-[acyl-carrier-protein] dehydratase (n-C4:0) (EC 4.2.1.59, 4.2.1.58, 4.2.1.60, 4.2.1.61), no gene assigned.
- D-3-Hydroxyhexanoyl-[acp] ⇌ H2O + (2E)-Hexenoyl-[acp] in the cytosol. (3R)-3-Hydroxybutanoyl-[acyl-carrier-protein] hydro-lyase (EC 2.3.1.86), encoded by NZ_CP004372_1_564918_566282 or NZ_CP004372_1_686405_685023.
- H+ + NADPH + (2E)-Hexenoyl-[acp] → NADP + Hexanoyl-ACP in the cytosol. Hexanoyl-[acyl-carrier protein]:oxoacyl- and enoyl-reducing and thioester-hydrolysing) (EC 2.3.1.86, 2.3.1.85), encoded by NZ_CP004372_1_2574531_2573767 or NZ_CP004372_1_564918_566282 or NZ_CP004372_1_686405_685023.
- H+ + Hexanoyl-ACP + Malonyl-acyl-carrierprotein- → CO2 + 3-oxooctanoyl-acp + ACP in the cytosol. hexanoyl-[acyl-carrier protein]:malonyl-[acyl-carrier-protein] C-acyltransferase (decarboxylating) (EC 2.3.1.179, 2.3.1.41), encoded by NZ_CP004372_1_2315392_2316636 or NZ_CP004372_1_2337921_2339135 or NZ_CP004372_1_2444544_2443573 or NZ_CP004372_1_2865011_2863818 or NZ_CP004372_1_564918_566282 or NZ_CP004372_1_686405_685023.
- NADP + (R)-3-Hydroxyoctanoyl-[acyl-carrier protein] ⇌ H+ + NADPH + 3-oxooctanoyl-acp in the cytosol. (3R)-3-Hydroxyoctanoyl-[acyl-carrier-protein]:NADP+ oxidoreductase (EC 1.1.1.100), encoded by NZ_CP004372_1_2314027_2314761 or NZ_CP004372_1_564918_566282 or NZ_CP004372_1_686405_685023.
- R-3-hydroxypalmitoyl-acyl-carrierprotein- ⇌ H2O + (2E)-Hexadecenoyl-[acp] in the cytosol. (3R)-3-Hydroxypalmitoyl-[acyl-carrier-protein] hydro-lyase (EC 2.3.1.86), encoded by NZ_CP004372_1_564918_566282 or NZ_CP004372_1_686405_685023.
- H+ + NADPH + (2E)-Hexadecenoyl-[acp] ⇌ NADP + Palmitoyl-ACP in the cytosol. trans hexadecenoyl-[acp] reductase (NADPH, B-specific) (EC 1.3.1.10, 1.3.1.104, 1.3.1.39), encoded by NZ_CP004372_1_2574531_2573767.
- H+ + Malonyl-acyl-carrierprotein- + Palmitoyl-ACP → CO2 + ACP + 3-Oxooctadecanoyl-[acyl-carrier protein] in the cytosol. 3-oxoacyl-[acyl-carrier-protein] synthase (n-C18:0) (EC 2.3.1.179, 2.3.1.41), encoded by NZ_CP004372_1_2315392_2316636 or NZ_CP004372_1_2337921_2339135 or NZ_CP004372_1_2865011_2863818.
- H+ + NADPH + 3-Oxooctadecanoyl-[acyl-carrier protein] ⇌ NADP + R-3-Hydroxyoctadecanoyl-acyl-carrierprotein- in the cytosol. 3-oxoacyl-[acyl-carrier-protein] reductase (n-C18:0) (EC 1.1.1.100), encoded by NZ_CP004372_1_2314027_2314761.
- R-3-Hydroxyoctadecanoyl-acyl-carrierprotein- → H2O + trans-octadec-2-enoyl-[acyl-carrier protein] in the cytosol. 3-hydroxyacyl-[acyl-carrier-protein] dehydratase (n-C18:0) (EC 4.2.1.59, 4.2.1.58, 4.2.1.60, 4.2.1.61), no gene assigned.
- (R)-3-Hydroxyoctanoyl-[acyl-carrier protein] → H2O + (2E)-Octenoyl-[acp] in the cytosol. (3R)-3-Hydroxybutanoyl-[acyl-carrier-protein] hydro-lyase (EC 2.3.1.86), encoded by NZ_CP004372_1_564918_566282 or NZ_CP004372_1_686405_685023.
- H+ + NADPH + (2E)-Octenoyl-[acp] → NADP + Octanoyl-ACP in the cytosol. Octanoyl-[acyl-carrier protein]:malonyl-CoA C-acyltransferase(decarboxylating, oxoacyl- and enoyl-reducing and thioester-hydrolysing) (EC 2.3.1.86, 2.3.1.85), encoded by NZ_CP004372_1_2574531_2573767 or NZ_CP004372_1_564918_566282 or NZ_CP004372_1_686405_685023.
- H+ + Octanoyl-ACP + Malonyl-acyl-carrierprotein- → CO2 + 3-oxodecanoyl-acp + ACP in the cytosol. Octanoyl-[acyl-carrier protein]:malonyl-[acyl-carrier-protein] C-acyltransferase (decarboxylating) (EC 2.3.1.179, 2.3.1.41), encoded by NZ_CP004372_1_2315392_2316636 or NZ_CP004372_1_2337921_2339135 or NZ_CP004372_1_2444544_2443573 or NZ_CP004372_1_2865011_2863818 or NZ_CP004372_1_564918_566282 or NZ_CP004372_1_686405_685023.
- H+ + NADPH + 3-oxodecanoyl-acp → NADP + (R)-3-Hydroxydecanoyl-[acyl-carrier protein] in the cytosol. (3R)-3-Hydroxydecanoyl-[acyl-carrier-protein]:NADP+ oxidoreductase (EC 1.1.1.100), encoded by NZ_CP004372_1_2314027_2314761 or NZ_CP004372_1_564918_566282 or NZ_CP004372_1_686405_685023.
- (R)-3-Hydroxydecanoyl-[acyl-carrier protein] ⇌ H2O + (2E)-Decenoyl-[acp] in the cytosol. (3R)-3-Hydroxybutanoyl-[acyl-carrier-protein] hydro-lyase (EC 2.3.1.86), encoded by NZ_CP004372_1_564918_566282 or NZ_CP004372_1_686405_685023.
- H2O + Octanoyl-ACP → H+ + ACP + octanoate in the cytosol. fatty-acyl-ACP hydrolase (EC 3.1.2.14), no gene assigned.
- HMA ⇌ H2O + (2E)-Tetradecenoyl-[acp] in the cytosol. (3R)-3-Hydroxypalmitoyl-[acyl-carrier-protein] hydro-lyase (EC 2.3.1.86), encoded by NZ_CP004372_1_564918_566282 or NZ_CP004372_1_686405_685023.
- NADP + R-3-hydroxypalmitoyl-acyl-carrierprotein- ⇌ H+ + NADPH + 3-oxohexadecanoyl-acp in the cytosol. (3R)-3-Hydroxypalmitoyl-[acyl-carrier-protein]:NADP+ oxidoreductase (EC 1.1.1.100), encoded by NZ_CP004372_1_2314027_2314761 or NZ_CP004372_1_564918_566282 or NZ_CP004372_1_686405_685023.
- NADP + D-3-Hydroxyhexanoyl-[acp] ⇌ H+ + NADPH + 3-Oxohexanoyl-[acp] in the cytosol. (3R)-3-Hydroxyhexanoyl-[acyl-carrier-protein]:NADP+ oxidoreductase (EC 1.1.1.100), encoded by NZ_CP004372_1_2314027_2314761 or NZ_CP004372_1_564918_566282 or NZ_CP004372_1_686405_685023.
- NADP + (R)-3-Hydroxybutanoyl-[acyl-carrier protein] ⇌ H+ + NADPH + Acetoacetyl-ACP in the cytosol. (3R)-3-Hydroxybutanoyl-[acyl-carrier protein]:NADP+ oxidoreductase (EC 1.1.1.100), encoded by NZ_CP004372_1_2314027_2314761 or NZ_CP004372_1_564918_566282 or NZ_CP004372_1_686405_685023.
- NADP + D-3-Hydroxydodecanoyl-[acp] ⇌ H+ + NADPH + 3-oxododecanoyl-acp in the cytosol. (3R)-3-Hydroxydodecanoyl-[acyl-carrier-protein]:NADP+ oxidoreductase (EC 1.1.1.100), encoded by NZ_CP004372_1_2314027_2314761 or NZ_CP004372_1_564918_566282 or NZ_CP004372_1_686405_685023.
- NADP + HMA ⇌ H+ + NADPH + 3-oxotetradecanoyl-acp in the cytosol. (3R)-3-Hydroxytetradecanoyl-[acyl-carrier-protein]:NADP+ oxidoreductase (EC 1.1.1.100), encoded by NZ_CP004372_1_2314027_2314761 or NZ_CP004372_1_564918_566282 or NZ_CP004372_1_686405_685023.
- H+ + Myristoyl-ACP + Malonyl-acyl-carrierprotein- → CO2 + 3-oxohexadecanoyl-acp + ACP in the cytosol. Tetradecanoyl-[acyl-carrier protein]:malonyl-[acyl-carrier-protein] C-acyltransferase (decarboxylating) (EC 2.3.1.179, 2.3.1.41), encoded by NZ_CP004372_1_2315392_2316636 or NZ_CP004372_1_2337921_2339135 or NZ_CP004372_1_2444544_2443573 or NZ_CP004372_1_2865011_2863818 or NZ_CP004372_1_564918_566282 or NZ_CP004372_1_686405_685023.
- H+ + Butyryl-ACP + Malonyl-acyl-carrierprotein- → CO2 + 3-Oxohexanoyl-[acp] + ACP in the cytosol. butyryl-[acyl-carrier protein]:malonyl-[acyl-carrier-protein] C-acyltransferase (decarboxylating) (EC 2.3.1.179, 2.3.1.41), encoded by NZ_CP004372_1_2315392_2316636 or NZ_CP004372_1_2337921_2339135 or NZ_CP004372_1_2444544_2443573 or NZ_CP004372_1_2865011_2863818 or NZ_CP004372_1_564918_566282 or NZ_CP004372_1_686405_685023.
- H+ + Decanoyl-ACP + Malonyl-acyl-carrierprotein- → CO2 + 3-oxododecanoyl-acp + ACP in the cytosol. Decanoyl-[acyl-carrier protein]:malonyl-[acyl-carrier-protein] C-acyltransferase (decarboxylating) (EC 2.3.1.179, 2.3.1.41), encoded by NZ_CP004372_1_2315392_2316636 or NZ_CP004372_1_2337921_2339135 or NZ_CP004372_1_2444544_2443573 or NZ_CP004372_1_2865011_2863818 or NZ_CP004372_1_564918_566282 or NZ_CP004372_1_686405_685023.
- H+ + NADPH + (2E)-Dodecenoyl-[acp] → NADP + Dodecanoyl-ACP in the cytosol. Dodecanoyl-[acyl-carrier protein]: malonyl-CoA C-acyltransferase(decarboxylating, oxoacyl- and enoyl-reducing and thioester-hydrolysing) (EC 2.3.1.86, 2.3.1.85), encoded by NZ_CP004372_1_2574531_2573767 or NZ_CP004372_1_564918_566282 or NZ_CP004372_1_686405_685023.
- H+ + Dodecanoyl-ACP + Malonyl-acyl-carrierprotein- → CO2 + 3-oxotetradecanoyl-acp + ACP in the cytosol. dodecanoyl-[acyl-carrier-protein]:malonyl-[acyl-carrier-protein] C-acyltransferase (decarboxylating) (EC 2.3.1.179, 2.3.1.41), encoded by NZ_CP004372_1_2315392_2316636 or NZ_CP004372_1_2337921_2339135 or NZ_CP004372_1_2444544_2443573 or NZ_CP004372_1_2865011_2863818 or NZ_CP004372_1_564918_566282 or NZ_CP004372_1_686405_685023.
- H2O + Dodecanoyl-ACP → H+ + ACP + ddca in the cytosol. Dodecanoyl-[acyl-carrier-protein] hydrolase (EC 3.1.2.21), encoded by NZ_CP004372_1_597142_594761 or NZ_CP004372_1_613768_611693.
- H+ + NADPH + trans-2,3-Dehydroacyl-[acyl-carrier protein] → NADP + Acyl-[acyl-carrier protein] in the cytosol. Acyl-[acyl-carrier protein]:NADP+ oxidoreductase (A-specific) (EC 1.3.1.10, 1.3.1.104, 1.3.1.39), encoded by NZ_CP004372_1_2574531_2573767.
- R-3-hydroxypalmitoyl-acyl-carrierprotein- ⇌ H2O + 2-Hexadecenoyl-[acyl-carrier protein] in the cytosol. (3R)-3-Hydroxypalmitoyl-[acyl-carrier protein] hydro-lyase (EC 4.2.1.59, 4.2.1.58, 4.2.1.60, 4.2.1.61), no gene assigned.
- H+ + Malonyl-acyl-carrierprotein- + cis-dec-3-enoyl-[acyl-carrier protein] → CO2 + ACP + 3-oxo-cis-dodec-5-enoyl-[acyl-carrier protein] in the cytosol. 3-oxoacyl-[acyl-carrier-protein] synthase (n-C12:1) (EC 2.3.1.179, 2.3.1.41), encoded by NZ_CP004372_1_2315392_2316636 or NZ_CP004372_1_2337921_2339135 or NZ_CP004372_1_2865011_2863818.
- H+ + NADPH + 3-oxo-cis-dodec-5-enoyl-[acyl-carrier protein] ⇌ NADP + (R)-3-hydroxy-cis-dodec-5-enoyl-[acyl-carrier protein] in the cytosol. 3-oxoacyl-[acyl-carrier-protein] reductase (n-C12:1) (EC 1.1.1.100), encoded by NZ_CP004372_1_2314027_2314761.
- (R)-3-hydroxy-cis-dodec-5-enoyl-[acyl-carrier protein] → H2O + trans-3-cis-5-dodecenoyl-[acyl-carrier protein] in the cytosol. 3-hydroxyacyl-[acyl-carrier-protein] dehydratase (n-C12:1) (EC 4.2.1.59, 4.2.1.58, 4.2.1.60, 4.2.1.61), no gene assigned.
- H+ + Malonyl-acyl-carrierprotein- + cis-dodec-5-enoyl-[acyl-carrier protein] → CO2 + ACP + 3-oxo-cis-myristol-7-eoyl-[acyl-carrier protein] in the cytosol. 3-oxoacyl-[acyl-carrier-protein] synthase (n-C14:1) (EC 2.3.1.179, 2.3.1.41), encoded by NZ_CP004372_1_2315392_2316636 or NZ_CP004372_1_2337921_2339135 or NZ_CP004372_1_2865011_2863818.
- H+ + NADPH + 3-oxo-cis-myristol-7-eoyl-[acyl-carrier protein] ⇌ NADP + (R)-3-hydroxy-cis-myristol-7-eoyl-[acyl-carrier protein] in the cytosol. 3-oxoacyl-[acyl-carrier-protein] reductase (n-C14:1) (EC 1.1.1.100), encoded by NZ_CP004372_1_2314027_2314761.
- (R)-3-hydroxy-cis-myristol-7-eoyl-[acyl-carrier protein] → H2O + trans-3-cis-7-myristoleoyl-[acyl-carrier protein] in the cytosol. 3-hydroxyacyl-[acyl-carrier-protein] dehydratase (n-C14:1) (EC 4.2.1.59, 4.2.1.58, 4.2.1.60, 4.2.1.61), no gene assigned.
- H+ + Malonyl-acyl-carrierprotein- + Tetradecenoyl-ACP → CO2 + ACP + 3-oxo-cis-palm-9-eoyl-[acyl-carrier protein] in the cytosol. 3-oxoacyl-[acyl-carrier-protein] synthase (n-C16:1) (EC 2.3.1.179, 2.3.1.41), encoded by NZ_CP004372_1_2315392_2316636 or NZ_CP004372_1_2337921_2339135 or NZ_CP004372_1_2865011_2863818.
- H+ + NADPH + 3-oxo-cis-palm-9-eoyl-[acyl-carrier protein] ⇌ NADP + (R)-3-hydroxy-cis-palm-9-eoyl-[acyl-carrier protein] in the cytosol. 3-oxoacyl-[acyl-carrier-protein] reductase (n-C16:1) (EC 1.1.1.100), encoded by NZ_CP004372_1_2314027_2314761.
- (R)-3-hydroxy-cis-palm-9-eoyl-[acyl-carrier protein] → H2O + trans-3-cis-9-palmitoleoyl-[acyl-carrier protein] in the cytosol. 3-hydroxyacyl-[acyl-carrier-protein] dehydratase (n-C16:1) (EC 4.2.1.59, 4.2.1.58, 4.2.1.60, 4.2.1.61), no gene assigned.
- H+ + Malonyl-acyl-carrierprotein- + Hexadecenoyl-ACP → CO2 + ACP + 3-oxo-cis-vacc-11-enoyl-[acyl-carrier protein] in the cytosol. 3-oxoacyl-[acyl-carrier-protein] synthase (n-C18:1) (EC 2.3.1.179, 2.3.1.41), encoded by NZ_CP004372_1_2315392_2316636 or NZ_CP004372_1_2337921_2339135 or NZ_CP004372_1_2865011_2863818.
- H+ + NADPH + 3-oxo-cis-vacc-11-enoyl-[acyl-carrier protein] ⇌ NADP + (R)-3-hydroxy-cis-vacc-11-enoyl-[acyl-carrier protein] in the cytosol. 3-oxoacyl-[acyl-carrier-protein] reductase (n-C18:1) (EC 1.1.1.100), encoded by NZ_CP004372_1_2314027_2314761.
- (R)-3-hydroxy-cis-vacc-11-enoyl-[acyl-carrier protein] → H2O + trans-3-cis-11-vacceoyl-[acyl-carrier protein] in the cytosol. 3-hydroxyacyl-[acyl-carrier-protein] dehydratase (n-C18:1) (EC 4.2.1.59, 4.2.1.58, 4.2.1.60, 4.2.1.61), no gene assigned.
- H2O + Decanoyl-ACP → H+ + ACP + Decanoate in the cytosol. fatty-acyl-ACP hydrolase (EC 3.1.2.14), no gene assigned.
- H2O + Myristoyl-ACP → H+ + ACP + Myristic acid in the cytosol. fatty-acyl-ACP hydrolase (EC 3.1.2.14), no gene assigned.
- H2O + Octadecanoyl-ACP → H+ + ACP + ocdca in the cytosol. fatty-acyl-ACP hydrolase (EC 3.1.2.14), no gene assigned.
- 12 H+ + 8 NADPH + 4 Malonyl-acyl-carrierprotein- + Iso-C6:0 ACP → 4 H2O + 4 CO2 + 8 NADP + 4 ACP + Iso-C14:0 ACP in the cytosol. b-ketoacyl synthetase (Iso-C14:0) (EC 2.3.1.179, 2.3.1.41), encoded by NZ_CP004372_1_2315392_2316636 or NZ_CP004372_1_2337921_2339135 or NZ_CP004372_1_2865011_2863818.
- 12 H+ + 8 NADPH + 4 Malonyl-acyl-carrierprotein- + Iso-C7:0 ACP → 4 H2O + 4 CO2 + 8 NADP + 4 ACP + iso-C15:0 ACP in the cytosol. b-ketoacyl synthetase (Iso-C15:0) (EC 2.3.1.179, 2.3.1.41), encoded by NZ_CP004372_1_2315392_2316636 or NZ_CP004372_1_2337921_2339135 or NZ_CP004372_1_2865011_2863818.
- 15 H+ + 10 NADPH + 5 Malonyl-acyl-carrierprotein- + Fatty Acid (n-C5:0 ACP) → 5 H2O + 5 CO2 + 10 NADP + 5 ACP + pentadecanoyl-ACP (n-C15:0ACP) in the cytosol. b-ketoacyl synthetase (C15:0) (EC 2.3.1.179, 2.3.1.41), encoded by NZ_CP004372_1_2315392_2316636 or NZ_CP004372_1_2337921_2339135 or NZ_CP004372_1_2865011_2863818.
- 15 H+ + 10 NADPH + 5 Malonyl-acyl-carrierprotein- + Iso-C6:0 ACP → 5 H2O + 5 CO2 + 10 NADP + 5 ACP + Iso-C16:0 ACP in the cytosol. b-ketoacyl synthetase (Iso-C16:0) (EC 2.3.1.179, 2.3.1.41), encoded by NZ_CP004372_1_2315392_2316636 or NZ_CP004372_1_2337921_2339135 or NZ_CP004372_1_2865011_2863818.
- 18 H+ + 12 NADPH + 6 Malonyl-acyl-carrierprotein- + Fatty Acid (n-C5:0 ACP) → 6 H2O + 6 CO2 + 12 NADP + 6 ACP + heptadecanoyl-ACP (n-C17:0ACP) in the cytosol. b-ketoacyl synthetase (C17:0) (EC 2.3.1.179, 2.3.1.41), encoded by NZ_CP004372_1_2315392_2316636 or NZ_CP004372_1_2337921_2339135 or NZ_CP004372_1_2865011_2863818.
- H+ + Malonyl-acyl-carrierprotein- → CO2 + Acetyl-ACP in the cytosol. MALONYL-ACPDECARBOX-RXN (EC 2.3.1.179, 2.3.1.41), encoded by NZ_CP004372_1_2315392_2316636 or NZ_CP004372_1_2337921_2339135 or NZ_CP004372_1_2865011_2863818.
- H+ + Malonyl-acyl-carrierprotein- + Acetyl-ACP → CO2 + Acetoacetyl-ACP + ACP in the cytosol. Acyl-[acyl-carrier-protein]:malonyl-[acyl-carrier-protein] C-acyltransferase (decarboxylating) (EC 2.3.1.179, 2.3.1.41), encoded by NZ_CP004372_1_2315392_2316636 or NZ_CP004372_1_2337921_2339135 or NZ_CP004372_1_2444544_2443573 or NZ_CP004372_1_2865011_2863818 or NZ_CP004372_1_564918_566282 or NZ_CP004372_1_686405_685023.
- H2O + Stearoyl-[acyl-carrier protein] → H+ + ACP + ocdca in the cytosol. RXN-9548 (EC 3.1.2.14), no gene assigned.

Genes: NZ_CP004372_1_564918_566282, NZ_CP004372_1_686405_685023, NZ_CP004372_1_2314027_2314761, NZ_CP004372_1_2315392_2316636, NZ_CP004372_1_2337921_2339135, NZ_CP004372_1_2444544_2443573, NZ_CP004372_1_2865011_2863818, NZ_CP004372_1_2574531_2573767, NZ_CP004372_1_597142_594761, NZ_CP004372_1_613768_611693